ROS detoxification in Staphylococcus haemolyticus JCSC1435
Subsystem of AGORA2 Staphylococcus haemolyticus JCSC1435, a genome-scale metabolic model of Staphylococcus haemolyticus JCSC1435, version 2.01. It holds 3 reactions and 7 genes.

1. Superoxide Dismutase (SPODM), EC 1.15.1.1
   2 H+ + 2 superoxide -> Hydrogen peroxide + O2  (cytosol)
   Genes: g.652.peg.778 or g.652.peg.778

2. hydrogen peroxide reductase (thioredoxin) (THIORDXi), EC 1.11.1.7
   Hydrogen peroxide + Reduced thioredoxin -> 2 H2O + Oxidized thioredoxin  (cytosol)
   Genes: g.652.peg.883 or g.652.peg.273 or g.652.peg.1034 or g.652.peg.1730 or g.652.peg.2342

3. Hydrogen-Peroxide:Hydrogen-Peroxide Oxidoreductase Ec:1.11.1.6 (r0010)
   2 Hydrogen peroxide -> 2 H2O + O2  (cytosol)
   Genes: g.652.peg.469 or g.652.peg.469